P_copri_DSM18205 (cumbof/muODE): CDP-6-deoxy-D-gulose biosynthesis
Organism: an organism or community that the file does not name
5 reactions and 1 gene.

reaction | equation | compartment | EC | gene rule | PMID
rxn00704_c0: alpha-D-Glucose 1-phosphate 1,6-phosphomutase | Glucose-1-phosphate ⇌ D-glucose-6-phosphate | cytosol | 5.4.2.2 | NZ_GG662012_1_206 | -
rxn00778_c0: D-Ribose 1,5-phosphomutase | Ribose 1-phosphate ⇌ ribose-5-phosphate | cytosol | 5.4.2.2 | NZ_GG662012_1_206 | -
rxn02379_c0: alpha-D-Hexose 1-phosphate 1,6-phosphomutase | alpha-D-Hexose 1-phosphate ⇌ alpha-D-Hexose 6-phosphate | cytosol | 5.4.2.2 | NZ_GG662012_1_206 | -
rxn12204_c0: alpha-D-glucose 1,6-phosphomutase | Glucose-1-phosphate ⇌ beta-D-Glucose 6-phosphate | cytosol | 5.4.2.2 | NZ_GG662012_1_206 | -
rxn15115_c0: D-Ribose 1,5-phosphomutase | Ribose 1-phosphate ⇌ alpha-D-Ribose 5-phosphate | cytosol | 5.4.2.2 | NZ_GG662012_1_206 | -